Nucleotide salvage pathway in Escherichia coli 96 0932
Subsystem of AGORA2 Escherichia coli 96 0932, a genome-scale metabolic model of Escherichia coli 96 0932, version 2.01. It holds 4 reactions and 6 genes.

- Adenine + 5-Phospho-alpha-D-ribose 1-diphosphate → AMP + Diphosphate in the cytosol. Adenine Phosphoribosyltransferase (EC 2.4.2.7, 2.4.2.8), encoded by EC960932_RS20755 or WP_001301904.1. Rhea 16612; KEGG R00190; MetaNetX MNXR95482.
- Guanine + 5-Phospho-alpha-D-ribose 1-diphosphate → GMP + Diphosphate in the cytosol. Guanine Phosphoribosyltransferase (EC 2.4.2.22, 2.4.2.7, 2.4.2.8), encoded by EC960932_RS22815 or EC960932_RS22125. Rhea 25427; KEGG R01229; MetaNetX MNXR100409.
- Hypoxanthine + 5-Phospho-alpha-D-ribose 1-diphosphate → IMP + Diphosphate in the cytosol. Hypoxanthine Phosphoribosyltransferase (Hypoxanthine) (EC 2.4.2.8), encoded by EC960932_RS22815. Rhea 17976; KEGG R01132; MetaNetX MNXR100752.
- 5-Phospho-alpha-D-ribose 1-diphosphate + uracil → Diphosphate + UMP in the cytosol. uracil phosphoribosyltransferase (EC 2.4.2.9), encoded by (WP_001295473.1 or EC960932_RS08965) and unknown gene. KEGG R00966; MetaNetX MNXR105142.

Genes: EC960932_RS20755, WP_001301904.1, EC960932_RS22815, EC960932_RS22125, WP_001295473.1, EC960932_RS08965